Cardiolipin Biosynthesis CL(a-15:0/16:0/a-17:0/20:0) (SMP0685495)

Organism: Rattus norvegicus
Category: Metabolite Pathway / Metabolic
Propagated by homology from SMP0235010

Description:
Cardiolipin (CL) is an important component of the inner mitochondrial membrane where it constitutes about 20% of the total lipid composition. It is essential for the optimal function of numerous enzymes that are involved in mitochondrial energy metabolism (Wikipedia). Cardiolipin biosynthesis occurs mainly in the mitochondria, but there also exists an alternative synthesis route for CDP-diacylglycerol that takes place in the endoplasmic reticulum. This second route may supplement this pathway. All membrane-localized enzymes are coloured dark green in the image. First, dihydroxyacetone phosphate (or glycerone phosphate) from glycolysis is used by the cytosolic enzyme glycerol-3-phosphate dehydrogenase [NAD(+)] to synthesize sn-glycerol 3-phosphate. Second, the mitochondrial outer membrane enzyme glycerol-3-phosphate acyltransferase esterifies an acyl-group to the sn-1 position of sn-glycerol 3-phosphate to form 1-acyl-sn-glycerol 3-phosphate (lysophosphatidic acid or LPA). Third, the enzyme 1-acyl-sn-glycerol-3-phosphate acyltransferase converts LPA into phosphatidic acid (PA or 1,2-diacyl-sn-glycerol 3-phosphate) by esterifying an acyl-group to the sn-2 position of the glycerol backbone. PA is then transferred to the inner mitochondrial membrane to continue cardiolipin synthesis. Fourth, magnesium-dependent phosphatidate cytidylyltransferase catalyzes the conversion of PA into CDP-diacylglycerol. Fifth, CDP-diacylglycerol--glycerol-3-phosphate 3-phosphatidyltransferase synthesizes phosphatidylglycerophosphate (PGP). Sixth, phosphatidylglycerophosphatase and protein-tyrosine phosphatase dephosphorylates PGP to form phosphatidylglycerol (PG). Last, cardiolipin synthase catalyzes the synthesis of cardiolipin by transferring a phosphatidyl group from a second CDP-diacylglycerol to PG. It requires a divalent metal cation cofactor.

References:
PMID 15057822, PMID 22673903, PMID 15489334, PMID 15632090